Sesquiterpenoid and triterpenoid biosynthesis - Cupriavidus sp. Agwp_2
KEGG pathway cupa00909
Organism: Cupriavidus sp. Agwp_2 (Prokaryotes > Bacteria > Betaproteobacteria > Cupriavidus)
Projected from a reference pathway through KEGG orthologs, so not all of it need apply to this organism.
Class: Metabolism > Metabolism of terpenoids and polyketides

Reactions:
  Squalene <=> Diploptene (R07322, EC 5.4.99.17). Catalysed by squalene-hopene/tetraprenyl-beta-curcumene cyclase: shc (LPA45_28375).
  Squalene => Diplopterol. Squalene + H2O <=> Diplopterol (R07323, EC 4.2.1.129). Catalysed by squalene-hopene/tetraprenyl-beta-curcumene cyclase: shc.
